Path2Models BMID000000140404: Starch and sucrose metabolism
Organism: Rattus norvegicus
26 reactions and 52 genes.
The model assigns no subsystems; reactions are grouped by the KEGG pathway of their KEGG reaction, so a group may be only a fragment of its pathway. Arrows are two-way because the pipeline did not curate directions.

- beta-D-fructofuranose 6-phosphate(2-) ⇌ alpha-D-glucose 6-phosphate(2-) in the intracellular. alpha-D-Glucose 6-phosphate ketol-isomerase (EC 5.3.1.9), encoded by Gpi.
- alpha-D-glucose 6-phosphate(2-) ⇌ alpha-D-glucose 1-phosphate(2-) in the intracellular. alpha-D-Glucose 1-phosphate 1,6-phosphomutase (EC 5.4.2.10, 5.4.2.2, 5.4.2.5, 5.4.2.6, 5.4.2.8), encoded by Pgm1.
- H(+) + diphosphate(3-) + UDP-D-glucose(2-) ⇌ H(+) + UTP (3-) + alpha-D-glucose 1-phosphate(2-) in the intracellular. UTP:alpha-D-glucose-1-phosphate uridylyltransferase (EC 2.7.7.9), encoded by Ugp2.
- H2O + UDP-D-glucose(2-) ⇌ 2 H(+) + UMP(2-) + alpha-D-glucose 1-phosphate(2-) in the intracellular. UDP-glucose glucophosphohydrolase (EC 3.6.1.45, 3.6.1.8, 3.6.1.9), encoded by Enpp3 or Enpp1.
- H(+) + 3-phospho-D-glycerate + alpha-D-glucose 1,6-bisphosphate(4-) ⇌ 3-phosphonato-D-glyceroyl phosphate(4-) + alpha-D-glucose 1-phosphate(2-) in the intracellular. 3-phospho-D-glyceroyl-phosphate:alpha-D-glucose-1-phosphate 6-phosphotransferase (EC 2.7.1.106), encoded by Pgm2l1.
- linear maltodextrin + alpha-D-glucose 1-phosphate(2-) ⇌ starch + phosphate in the intracellular. 1,4-alpha-D-Glucan:orthophosphate alpha-D-glucosyltransferase (EC 2.4.1.1), encoded by Pygm or Pygb or Pygl.
- linear maltodextrin + alpha-D-glucose ⇌ starch + H2O in the intracellular. Dextrin 6-alpha-D-glucanohydrolase (EC 3.2.1.33), encoded by Agl.
- linear maltodextrin ⇌ starch in the intracellular. 1,4-alpha-D-Glucan:1,4-alpha-D-glucan 6-alpha-D-(1,4-alpha-D-glucano)-transferase (EC 2.4.1.18), encoded by Gbe1.
- starch ⇌ starch + H2O in the intracellular. 1,4-alpha-D-Glucan glucanohydrolase (EC 3.2.1.1), encoded by Amy1 or Amy2a3.
- starch + H2O ⇌ starch + alpha-D-glucose in the intracellular. 1,4-alpha-D-Glucan glucohydrolase (EC 3.2.1.10, 3.2.1.3), encoded by Mgam2 or Si.
- H(+) + alpha-D-glucose 6-phosphate(2-) + ADP ⇌ ATP + alpha-D-glucose in the intracellular. ATP:alpha-D-glucose 6-phosphotransferase (EC 2.7.1.1, 2.7.1.2), encoded by Gck or Hkdc1 or Hk1 or Hk2 or Hk3 or G6pc1 or G6pc3 or Adpgk or G6pc2.
- H2O + alpha-D-glucose 6-phosphate(2-) ⇌ phosphate + alpha-D-glucose in the intracellular. alpha-D-Glucose 6-phosphate phosphohydrolase (EC 3.1.3.9), encoded by G6pc1 or G6pc3 or G6pc2 or Hkdc1 or Gck or Hk1 or Hk2 or Hk3 or Adpgk.
- sucrose + H2O ⇌ beta-D-fructofuranose + alpha-D-glucose in the intracellular. sucrose alpha-glucohydrolase (EC 3.2.1.20, 3.2.1.21, 3.2.1.22, 3.2.1.26, 3.2.1.48), encoded by Ganc or Mgam2 or Gaa or Si or Gck.
- H2O + D-glucoside ⇌ a primary alcohol + alpha-D-glucose in the intracellular. D-Glucoside glucohydrolase (EC 3.2.1.21), encoded by Gba3.
- acceptor beta-D-glucuronoside + H2O ⇌ D-glucopyranuronate + a primary alcohol in the intracellular. beta-D-glucuronoside glucuronosohydrolase (EC 3.2.1.31), encoded by Gusb or Kl.
- acceptor beta-D-glucuronoside + UDP ⇌ a primary alcohol + UDP-alpha-D-glucuronate(3-) in the intracellular. UDPglucuronate beta-D-glucuronosyltransferase (acceptor-unspecific) (EC 2.4.1.17), encoded by Ugt1a6a or Ugt1a7c or Ugt1a1 or Ugt2b or Ugt2b15 or Ugt2b1 or Ugt2b7 or Ugt2a3 or Ugt2b37 or Ugt1a8 or Ugt2b34 or Ugt1a2 or Ugt1a3 or Ugt1a9 or Ugt2b34l1 or Ugt1a5 or Ugt2a1 or Ugt2b35.
- H2O + UDP-D-glucose(2-) + 2 NAD(+) ⇌ 3 H(+) + 2 NADH(2-) + UDP-alpha-D-glucuronate(3-) in the intracellular. UDP-glucose:NAD+ 6-oxidoreductase (EC 1.1.1.22), encoded by Ugdh.
- H(+) + UDP-alpha-D-glucuronate(3-) ⇌ CO(2) + UDP-alpha-D-xylose in the intracellular. UDP-D-glucuronate carboxy-lyase (UDP-D-xylose-forming) (EC 4.1.1.35), encoded by Uxs1.
- maltose + H2O ⇌ 2 alpha-D-glucose in the intracellular. maltose glucohydrolase (EC 3.2.1.20), encoded by Ganc or Mgam2 or Gaa or Agl.
- H2O + isomaltose ⇌ D-glucopyranose + alpha-D-glucose in the intracellular. Isomaltose 6-alpha-D-glucanohydrolase (EC 3.2.1.10, 3.2.1.21), encoded by Si.
- alpha,alpha-trehalose + H2O ⇌ 2 D-glucopyranose in the intracellular. alpha,alpha-trehalose glucohydrolase (EC 3.2.1.28), encoded by Treh.
- maltose ⇌ D-glucopyranose + linear maltodextrin in the intracellular. 1,4-alpha-D-Glucan:1,4-alpha-D-glucan 4-alpha-D-glycosyltransferase (EC 2.4.1.25), encoded by Agl or Ganc or Mgam2 or Gaa.
- UDP + linear maltodextrin ⇌ UDP-D-glucose(2-) + linear maltodextrin in the intracellular. UDP-glucose:glycogen 4-alpha-D-glucosyltransferase (EC 2.4.1.11), encoded by Gys2 or Gys1.
- H(+) + ADP + beta-D-fructofuranose 6-phosphate(2-) ⇌ beta-D-fructofuranose + ATP in the intracellular. ATP:D-fructose 6-phosphotransferase (EC 2.7.1.1, 2.7.1.4), encoded by Hkdc1 or Hk1 or Hk2 or Hk3.
- H2O + cellobiose ⇌ 2 beta-D-glucose in the intracellular. cellobiose glucohydrolase (EC 3.2.1.21), encoded by Gba3.
- H2O + Cellulose ⇌ beta-D-glucose + Cellulose in the intracellular. 1,4-beta-D-Glucan glucohydrolase (EC 3.2.1.21), encoded by Gba3.

Genes: Gpi, Pgm1, Gck, Hkdc1, Hk1, Hk2, Hk3, G6pc1, G6pc3, Adpgk, G6pc2, Gusb, Kl, Ugp2, Ugt1a6a, Ugt1a7c, Ugt1a1, Ugt2b, Ugt2b15, Ugt2b1, Ugt2b7, Ugt2a3, Ugt2b37, Ugt1a8, Ugt2b34, Ugt1a2, Ugt1a3, Ugt1a9, Ugt2b34l1, Ugt1a5, Ugt2a1, Ugt2b35, Ugdh, Gba3, Ganc, Mgam2, Gaa, Si, Uxs1, Enpp3, Enpp1, Pgm2l1, Gys2, Gys1, Agl, Gbe1, Treh, Amy1, Amy2a3, Pygm, Pygb, Pygl